ecoli_k12-draft (kshitijtandon/fisabio-gapseq-workshop): fatty acid beta-oxidation III (unsaturated, odd number)
Organism: an organism or community that the file does not name
5 reactions and 2 genes.

1. 3-cis-Dodecenoyl-CoA delta3-cis-delta2-trans-isomerase, EC 5.3.3.8
   (3Z)-Dodecenoyl-CoA ⇌ H+ + (2E)-Dodecenoyl-CoA  (cytosol)
   Genes: NP_416843.1 or NP_418288.1

2. cis,cis-3,6-Dodecadienoyl-CoA delta3-cis-delta2-trans-isomerase, EC 5.3.3.8
   cis,cis-3,6-Dodecadienoyl-CoA ⇌ trans,cis-Lauro-2,6-dienoyl-CoA  (cytosol)
   Genes: NP_416843.1 or NP_418288.1

3. hexadecenoyl-coa cis-trans isomerization, EC 5.3.3.8
   Hexadecenoyl-CoA → H+ + (2E)-Hexadecenoyl-CoA  (cytosol)
   Genes: NP_416843.1 or NP_418288.1

4. Octadecenoyl-coa cis-trans isomerization, EC 5.3.3.8
   Octadecenoyl-CoA → (2E)-Octadecenoyl-CoA  (cytosol)
   Genes: NP_416843.1 or NP_418288.1

5. tetradecenoyl-coa cis-trans isomerization, EC 5.3.3.8
   Tetradecenoyl-CoA → H+ + (2E)-Tetradecenoyl-CoA  (cytosol)
   Genes: NP_416843.1 or NP_418288.1